One subsystem of AGORA2 Staphylococcus aureus M0252, a genome-scale metabolic model of Staphylococcus aureus M0252, version 2.01: 9 reactions and 8 genes.

- Acetyl-CoA + Butanoyl-CoA <=> 3-Oxohexanoyl-CoA + Coenzyme A in the cytosol. acetyl-CoA C-acyltransferase (butanoyl-CoA) (r) (EC 2.3.1.16), encoded by (SY9_RS11590 or SY9_RS10525 or SY9_RS09925) or (SY9_RS11590 or SY9_RS10525). MetaNetX MNXR343.
- Acetyl-CoA + Hexanoyl-CoA (n-C6:0CoA) <=> 3-Oxooctanoyl-CoA + Coenzyme A in the cytosol. acetyl-CoA C-acyltransferase (hexanoyl-CoA) (r) (EC 2.3.1.16), encoded by SY9_RS11590 or SY9_RS10525 or SY9_RS09925. MetaNetX MNXR344.
- Acetyl-CoA + Octanoyl-CoA (n-C8:0CoA) <=> 3-Oxodecanoyl-CoA + Coenzyme A in the cytosol. acetyl-CoA C-acyltransferase (octanoyl-CoA) (r) (EC 2.3.1.16), encoded by SY9_RS09925 or SY9_RS11590 or SY9_RS10525. MetaNetX MNXR345.
- Acetyl-CoA + Decanoyl-CoA (n-C10:0CoA) <=> 3-Oxododecanoyl-CoA + Coenzyme A in the cytosol. acetyl-CoA C-acyltransferase (decanoyl-CoA) (r) (EC 2.3.1.16), encoded by SY9_RS09925 or SY9_RS11590 or SY9_RS10525. MetaNetX MNXR346.
- Acetyl-CoA + Dodecanoyl-CoA (n-C12:0CoA) <=> 3-Oxotetradecanoyl-CoA + Coenzyme A in the cytosol. acetyl-CoA C-acyltransferase (dodecanoyl-CoA) (r) (EC 2.3.1.16), encoded by SY9_RS11590 or SY9_RS10525 or SY9_RS09925. MetaNetX MNXR347.
- Acetyl-CoA + Tetradecanoyl-CoA (n-C14:0CoA) <=> 3-oxopalmitoyl-CoA(4-) + Coenzyme A in the cytosol. acetyl-CoA C-acyltransferase (tetradecanoyl-CoA) (r) (EC 2.3.1.16), encoded by SY9_RS09925 or SY9_RS11590 or SY9_RS10525. MetaNetX MNXR348.
- Acetyl-CoA + ATP + Bicarbonate => ADP + proton + Malonyl-CoA + hydrogenphosphate in the cytosol. Acetyl Coenzyme A Carboxylase (EC 6.4.1.2), encoded by SY9_RS16555 or SY9_RS16560. Rhea 11311; KEGG R00742; MetaNetX MNXR95219.
- acyl carrier protein + Malonyl-CoA <=> Coenzyme A + Malonyl-[acyl-carrier protein] in the cytosol. Malonyl Coenzyme A-Acp Transacylase (EC 2.3.1.85), encoded by SY9_RS14700. MetaNetX MNXR35619.
- acyl carrier protein + Acetyl-CoA <=> Acetyl-ACP + Coenzyme A in the cytosol. Acetyl Coenzyme A Acp Transacylase (EC 2.3.1.38), encoded by SY9_RS13495 and SY9_RS13490. MetaNetX MNXR35617.

Subsystem: Fatty acid oxidation